Reactions with no subsystem in an organism or community that the file does not name (part 6 of 8)
Subsystem of Model Exported from COBRA Toolbox (pwendering/COMMIT), a genome-scale metabolic model of an organism or community that the file does not name. It holds 1636 reactions and 866 genes.

- L-selenocysteine + O-Succinyl-L-homoserine <=> Succinate + L-selenocystathionine in the cytosol. MNXR104634_c, encoded by Soil522|Soil522.peg.1724 or Soil522|Soil522.peg.3490 or Soil522|Soil522.peg.1723.
- H2O + 3-Methyl-2-oxobutanoate + 5,10-methylene-tetrahydromethanopterin <=> 2-Dehydropantoate + tetrahydromethanopterin in the cytosol. MNXR140571_c, encoded by Soil522|Soil522.peg.317.
- H+ + NADPH + 2-Dehydropantoate => NADP+ + (R)-Pantoate in the cytosol. MNXR97779_c, encoded by Soil522|Soil522.peg.1330 or Soil522|Soil522.peg.3917 or Soil522|Soil522.peg.4715.
- NADP+ + Pantoate <=> H+ + NADPH + 2-Dehydropantoate in the cytosol. MNXR141943_c, encoded by Soil522|Soil522.peg.3917 or Soil522|Soil522.peg.1330 or Soil522|Soil522.peg.4715.
- 2-Demethylmenaquinone 8 + Glycolate => 2-Demethylmenaquinol 8 + Glyoxylate in the cytosol. MNXR100341_c, encoded by Soil522|Soil522.peg.630.
- 2 H+ + H2O + Allantoate => CO2 + 2 Ammonium + (S)-ureidoglycine in the cytosol. MNXR107497_c, encoded by Soil522|Soil522.peg.3542.
- H+ + NADPH + trans-homoaconitate <=> NADP+ + Tetrahydrofolate in the cytosol. MNXR139012_c, encoded by Soil522|Soil522.peg.2008.
- H2O + a 10-formyltetrahydrofolate => H+ + Formate + Tetrahydrofolate in the cytosol. MNXR140056_c, encoded by Soil522|Soil522.peg.3128.
- H+ + 5,10-Methylenetetrahydrofolate + FADH2 => 5-Methyltetrahydrofolate + FAD in the cytosol. MNXR101753_c, encoded by Soil522|Soil522.peg.2880.
- 5-Methyltetrahydrofolate + NAD+ <=> H+ + NADH + 5 10 Methylenetetrahydrofolate in the cytosol. MNXR142121_c, encoded by Soil522|Soil522.peg.2880 or Soil522|Soil522.peg.951.
- DUMP + 5 10 Methylenetetrahydrofolate => DTMP + 7,8-Dihydrofolate in the cytosol. MNXR141921_c, encoded by Soil522|Soil522.peg.5891 or Soil522|Soil522.peg.2007.
- 2 H+ + NADH + 5,10-Methylenetetrahydrofolate => 5-Methyltetrahydrofolate + NAD+ in the cytosol. MNXR101751_c, encoded by Soil522|Soil522.peg.2899.
- 2 H+ + 5,10-Methylenetetrahydrofolate + NADPH => 5-Methyltetrahydrofolate + NADP+ in the cytosol. MNXR101752_c, encoded by Soil522|Soil522.peg.2880 or Soil522|Soil522.peg.951.
- 5,10-Methylenetetrahydrofolate + DUMP => DTMP + 7,8-Dihydrofolate in the cytosol. MNXR104889_c, encoded by Soil522|Soil522.peg.2007 or Soil522|Soil522.peg.5891.
- H2O + 10-Formyltetrahydrofolate => H+ + Formate + Tetrahydrofolate in the cytosol. MNXR139017_c, encoded by Soil522|Soil522.peg.3128.
- ADP + Reduced thioredoxin => Oxidized thioredoxin + H2O + DADP in the cytosol. MNXR104060_c, encoded by Soil522|Soil522.peg.1777 or Soil522|Soil522.peg.41 or Soil522|Soil522.peg.583 or Soil522|Soil522.peg.621 or (Soil522|Soil522.peg.582 and Soil522|Soil522.peg.584).
- GDP + Reduced thioredoxin => Oxidized thioredoxin + H2O + DGDP in the cytosol. MNXR104062_c, encoded by Soil522|Soil522.peg.1777 or Soil522|Soil522.peg.41 or Soil522|Soil522.peg.583 or Soil522|Soil522.peg.621 or (Soil522|Soil522.peg.582 and Soil522|Soil522.peg.584).
- ATP + DGMP <=> DGDP + ADP in the cytosol. MNXR97320_c, encoded by Soil522|Soil522.peg.5956 or Soil522|Soil522.peg.953.
- ATP + DGDP => DGTP + ADP in the cytosol. MNXR96118_c, encoded by Soil522|Soil522.peg.275.
- DGTP + NAD+ => H+ + DGDP + NADP+ in the cytosol. MNXR101885_c, encoded by Soil522|Soil522.peg.3155.
- H+ + DGDP + Phosphoenolpyruvate => Pyruvate + DGTP in the cytosol. MNXR95613_c, encoded by Soil522|Soil522.peg.2597 or Soil522|Soil522.peg.3486.
- H2O + DGTP => H+ + Diphosphate + DGMP in the cytosol. MNXR102049_c, encoded by Soil522|Soil522.peg.4418 or Soil522|Soil522.peg.5877.
- H2O + DGMP => Deoxyguanosine + Phosphate in the cytosol. MNXR102038_c, encoded by Soil522|Soil522.peg.4615.
- H2O + DGTP => H+ + Inorganic triphosphate + Deoxyguanosine in the cytosol. MNXR102057_c, encoded by Soil522|Soil522.peg.3218.
- AMP + Inorganic triphosphate <=> Diphosphate + ADP in the cytosol. MNXR95451_c, encoded by Soil522|Soil522.peg.4520.
- H+ + Cobinamide + ATP <=> Inorganic triphosphate + Adenosyl cobinamide in the cytosol. MNXR96465_c, encoded by Soil522|Soil522.peg.3084.
- H+ + ATP + Cob(I)alamin <=> Inorganic triphosphate + Adenosylcobalamin in the cytosol. MNXR126347_c, encoded by Soil522|Soil522.peg.3084.
- H2O + Inorganic triphosphate => H+ + Diphosphate + Phosphate in the cytosol. MNXR103069_c, encoded by Soil522|Soil522.peg.2593.
- 2 ATP + [Reduced NADPH---hemoprotein reductase] + 2 cob(II)inamide <=> 2 H+ + 2 Inorganic triphosphate + 2 Adenosyl cobinamide + [Oxidized NADPH---hemoprotein reductase] in the cytosol. MNXR96465_c, encoded by Soil522|Soil522.peg.3084.
- ATP + CPD-20905 <=> Inorganic triphosphate + B12-Corrinoid-Adenosyltranferase in the cytosol. MNXR126347_c, encoded by Soil522|Soil522.peg.5602 or Soil522|Soil522.peg.2120 or Soil522|Soil522.peg.3084.
- ATP + Adenosyl cobinamide <=> H+ + ADP + Adenosyl cobinamide phosphate in the cytosol. MNXR95465_c, encoded by Soil522|Soil522.peg.1154.
- GTP + Adenosyl cobinamide <=> H+ + GDP + Adenosyl cobinamide phosphate in the cytosol. MNXR110348_c, encoded by Soil522|Soil522.peg.1154.
- Adenosylcobyric acid + 1 Aminopropan 2 ol <=> H2O + Adenosyl cobinamide in the cytosol. MNXR138016_c, encoded by Soil522|Soil522.peg.1159.
- ATP + Adenosylcobyric acid + 1 Aminopropan 2 ol <=> H+ + ADP + Phosphate + Adenosyl cobinamide in the cytosol. MNXR138015_c, encoded by Soil522|Soil522.peg.1155.
- CDP + Reduced thioredoxin => Oxidized thioredoxin + H2O + DCDP in the cytosol. MNXR104064_c, encoded by Soil522|Soil522.peg.1777 or Soil522|Soil522.peg.41 or Soil522|Soil522.peg.583 or Soil522|Soil522.peg.621 or (Soil522|Soil522.peg.582 and Soil522|Soil522.peg.584).
- ATP + DCDP => DCTP + ADP in the cytosol. MNXR101939_c, encoded by Soil522|Soil522.peg.275.
- DCTP + NAD+ => H+ + DCDP + NADP+ in the cytosol. MNXR101886_c, encoded by Soil522|Soil522.peg.3155.
- H2O + DCTP => H+ + Diphosphate + DCMP in the cytosol. MNXR97203_c, encoded by Soil522|Soil522.peg.1217 or Soil522|Soil522.peg.1536 or Soil522|Soil522.peg.4418 or Soil522|Soil522.peg.5196 or Soil522|Soil522.peg.5938.
- H2O + DCMP => Deoxycytidine + Phosphate in the cytosol. MNXR102033_c, encoded by Soil522|Soil522.peg.4615.
- H+ + H2O + Deoxycytidine => Ammonium + Deoxyuridine in the cytosol. MNXR97207_c, encoded by Soil522|Soil522.peg.102.
- ATP + Deoxyuridine => H+ + DUMP + ADP in the cytosol. MNXR97817_c, encoded by Soil522|Soil522.peg.2934.
- H2O + DUMP => Deoxyuridine + Phosphate in the cytosol. MNXR102028_c, encoded by Soil522|Soil522.peg.2066 or Soil522|Soil522.peg.4615 or Soil522|Soil522.peg.4817.
- Deoxyuridine + Phosphate => Uracil + 2-deoxy-α-D-ribose 1-phosphate in the cytosol. MNXR97818_c, encoded by Soil522|Soil522.peg.209.
- DUMP + ATP => DUDP + ADP in the cytosol. MNXR105160_c, encoded by Soil522|Soil522.peg.4380.
- ATP + DUDP => DUTP + ADP in the cytosol. MNXR101938_c, encoded by Soil522|Soil522.peg.275 or Soil522|Soil522.peg.2695 or Soil522|Soil522.peg.3144.
- H2O + DUTP => H+ + Diphosphate + DUMP in the cytosol. MNXR97822_c, encoded by Soil522|Soil522.peg.1093 or Soil522|Soil522.peg.5196.
- H+ + H2O + DCMP => Ammonium + DUMP in the cytosol. MNXR97185_c, encoded by Soil522|Soil522.peg.60.
- DCMP + ATP => DCDP + ADP in the cytosol. MNXR97053_c, encoded by Soil522|Soil522.peg.250.
- UDP + Reduced thioredoxin => Oxidized thioredoxin + H2O + DUDP in the cytosol. MNXR104066_c, encoded by Soil522|Soil522.peg.1777 or Soil522|Soil522.peg.41 or Soil522|Soil522.peg.583 or Soil522|Soil522.peg.621 or (Soil522|Soil522.peg.582 and Soil522|Soil522.peg.584).
- ATP + Reduced thioredoxin => Oxidized thioredoxin + H2O + DATP in the cytosol. MNXR104070_c, encoded by Soil522|Soil522.peg.41.
- GTP + Reduced thioredoxin => Oxidized thioredoxin + H2O + DGTP in the cytosol. MNXR104073_c, encoded by Soil522|Soil522.peg.41.
- CTP + Reduced thioredoxin => Oxidized thioredoxin + H2O + DCTP in the cytosol. MNXR104076_c, encoded by Soil522|Soil522.peg.41.
- UTP + Reduced thioredoxin => Oxidized thioredoxin + H2O + DUTP in the cytosol. MNXR104079_c, encoded by Soil522|Soil522.peg.41.
- Hydrogen peroxide + Reduced thioredoxin => Oxidized thioredoxin + 2 H2O in the cytosol. MNXR104815_c, encoded by Soil522|Soil522.peg.2236 or (Soil522|Soil522.peg.1777 and Soil522|Soil522.peg.2236) or (Soil522|Soil522.peg.3914 and Soil522|Soil522.peg.41).
- Adenosine 5'-phosphosulfate + Reduced thioredoxin => H+ + Sulfite + AMP + Oxidized thioredoxin in the cytosol. MNXR95901_c, encoded by Soil522|Soil522.peg.4509 and Soil522|Soil522.peg.4509.
- 3'-Phosphoadenylyl sulfate + Reduced thioredoxin => H+ + Sulfite + Oxidized thioredoxin + Adenosine 3',5'-bisphosphate in the cytosol. MNXR102376_c, encoded by Soil522|Soil522.peg.4509 and Soil522|Soil522.peg.4509.
- H+ + UDP + Phosphoenolpyruvate => UTP + Pyruvate in the cytosol. MNXR103372_c, encoded by Soil522|Soil522.peg.2419.
- UTP + Ammonium + ATP => 2 H+ + CTP + ADP + Phosphate in the cytosol. MNXR96944_c, encoded by Soil522|Soil522.peg.1493 or Soil522|Soil522.peg.5421.
- H+ + CTP + D-Glucose 1-phosphate <=> Diphosphate + CDP-glucose in the cytosol. MNXR99842_c, encoded by Soil522|Soil522.peg.4067.
- H+ + CTP + α-D-glucopyranose 1-phosphate <=> Diphosphate + CDP-glucose in the cytosol. MNXR139954_c, encoded by Soil522|Soil522.peg.4067.
- H2O + CTP => H+ + CDP + Phosphate in the cytosol. MNXR102045_c, encoded by Soil522|Soil522.peg.966.
- CDP + ATP => CTP + ADP in the cytosol. MNXR101936_c, encoded by Soil522|Soil522.peg.275.
- H2O + CTP => H+ + Diphosphate + CMP in the cytosol. MNXR102053_c, encoded by Soil522|Soil522.peg.1217 or Soil522|Soil522.peg.1536 or Soil522|Soil522.peg.4418 or Soil522|Soil522.peg.5938.
- D-4'-Phosphopantothenate + L-Cysteine + CTP => H+ + Diphosphate + CMP + N-((R)-4-Phosphopantothenoyl)-L-cysteine in the cytosol. MNXR103119_c, encoded by Soil522|Soil522.peg.958.
- CTP + D-Tagatose 6-phosphate <=> D-Tagatose 1,6-biphosphate + CDP in the cytosol. MNXR108039_c, encoded by Soil522|Soil522.peg.24 or Soil522|Soil522.peg.3355.
- UTP + D-Tagatose 6-phosphate <=> D-Tagatose 1,6-biphosphate + 2 UDP in the cytosol. MNXR108040_c, encoded by Soil522|Soil522.peg.24 or Soil522|Soil522.peg.3355.
- ITP + D-Tagatose 6-phosphate <=> D-Tagatose 1,6-biphosphate + IDP in the cytosol. MNXR108041_c, encoded by Soil522|Soil522.peg.24 or Soil522|Soil522.peg.3355.
- ATP + IDP => ITP + ADP in the cytosol. MNXR101941_c, encoded by Soil522|Soil522.peg.2695 or Soil522|Soil522.peg.275 or Soil522|Soil522.peg.3144.
- H2O + ITP => H+ + IDP + Phosphate in the cytosol. MNXR100892_c, encoded by Soil522|Soil522.peg.966.
- H+ + IDP + Phosphoenolpyruvate => Pyruvate + ITP in the cytosol. MNXR103374_c, encoded by Soil522|Soil522.peg.2419.
- H2O + ITP => H+ + Diphosphate + IMP in the cytosol. MNXR102056_c, encoded by Soil522|Soil522.peg.2573 or Soil522|Soil522.peg.4418.
- Cytidine + ITP <=> H+ + CMP + IDP in the cytosol. MNXR100885_c, encoded by Soil522|Soil522.peg.250.
- UTP + H2O + ATP + L-Glutamine => 2 H+ + CTP + ADP + L-Glutamate + Phosphate in the cytosol. MNXR96945_c, encoded by Soil522|Soil522.peg.1493 or Soil522|Soil522.peg.5421.
- H+ + UTP + Alpha-D-Galactose 1-phosphate <=> Diphosphate + UDPgalactose in the cytosol. MNXR138471_c, encoded by Soil522|Soil522.peg.1560.
- UDPglucose <=> UDPgalactose in the cytosol. MNXR138907_c, encoded by Soil522|Soil522.peg.1559 or Soil522|Soil522.peg.3595 or Soil522|Soil522.peg.4070 or Soil522|Soil522.peg.4071 or Soil522|Soil522.peg.4627.
- H+ + UTP + D-Glucose 1-phosphate => Diphosphate + UDPglucose in the cytosol. MNXR100022_c, encoded by Soil522|Soil522.peg.2205 or Soil522|Soil522.peg.807.
- H2O + 2 NAD+ + UDPglucose => 3 H+ + 2 NADH + UDP-D-glucuronate in the cytosol. MNXR105063_c, encoded by Soil522|Soil522.peg.3586 or Soil522|Soil522.peg.3589 or Soil522|Soil522.peg.684 or Soil522|Soil522.peg.818.
- H+ + UTP + α-D-glucopyranose 1-phosphate <=> Diphosphate + UDPglucose in the cytosol. MNXR140068_c, encoded by Soil522|Soil522.peg.807 or Soil522|Soil522.peg.2205 or Soil522|Soil522.peg.2643 or Soil522|Soil522.peg.2902 or Soil522|Soil522.peg.3574.
- oleandomycin + UDPglucose => H+ + 2 UDP + glucosyl-oleandomycin in the cytosol. MNXR117807_c, encoded by Soil522|Soil522.peg.4273.
- H2O + glucosyl-oleandomycin => oleandomycin + D-glucopyranose in the cytosol. MNXR140279_c, encoded by Soil522|Soil522.peg.1763.
- ATP + D-glucopyranose => H+ + 2 D-Glucose 6-phosphate + ADP in the cytosol. MNXR140070_c, encoded by Soil522|Soil522.peg.1819 or Soil522|Soil522.peg.3415 or Soil522|Soil522.peg.5072.
- D-Glucose 6-phosphate <=> Beta D glucose 6 phosphate in the cytosol. MNXR99909_c, encoded by Soil522|Soil522.peg.3123.
- Beta D glucose 6 phosphate <=> Beta D Glucose 1 phosphate in the cytosol. MNXR102549_c, encoded by Soil522|Soil522.peg.2686.
- TRHL + Phosphate <=> D-Glucose + Beta D Glucose 1 phosphate in the cytosol. MNXR107696_c, encoded by Soil522|Soil522.peg.2685 and Soil522|Soil522.peg.2685.
- D-Glucose <=> D-Fructose in the cytosol. MNXR138924_c, encoded by Soil522|Soil522.peg.5372.
- 6 Phosphosucrose + H2O <=> D-Glucose 6-phosphate + D-Fructose in the cytosol. MNXR142010_c, encoded by Soil522|Soil522.peg.5881 or Soil522|Soil522.peg.3786 or Soil522|Soil522.peg.3838 or Soil522|Soil522.peg.1432 or Soil522|Soil522.peg.3785 or Soil522|Soil522.peg.4245 or Soil522|Soil522.peg.3302 or Soil522|Soil522.peg.3936 or Soil522|Soil522.peg.2370 or Soil522|Soil522.peg.835 or Soil522|Soil522.peg.4913 or Soil522|Soil522.peg.509 or Soil522|Soil522.peg.836 or Soil522|Soil522.peg.3824 or Soil522|Soil522.peg.3784 or Soil522|Soil522.peg.484.
- 2 D-Fructose + D-glucopyranose => Gluconolactone + D-Sorbitol in the cytosol. MNXR139900_c, encoded by Soil522|Soil522.peg.476 or Soil522|Soil522.peg.1811.
- H2O + Gluconolactone => H+ + D-Gluconate in the cytosol. MNXR107037_c, encoded by Soil522|Soil522.peg.5514.
- ATP + D-Gluconate => H+ + 6-Phospho-D-gluconate + ADP in the cytosol. MNXR100390_c, encoded by Soil522|Soil522.peg.133.
- 6-Phospho-2-dehydro-D-gluconate + NADPH <=> 2 H+ + 6-Phospho-D-gluconate + NADP+ in the cytosol. MNXR102540_c, encoded by Soil522|Soil522.peg.1906.
- 6-Phospho-D-gluconate => H2O + 2-Dehydro-3-deoxy-D-gluconate 6-phosphate in the cytosol. MNXR97898_c, encoded by Soil522|Soil522.peg.3757 or Soil522|Soil522.peg.521.
- 6-Phospho-D-gluconate + NAD+ => NADH + CO2 + D-Ribulose 5-phosphate in the cytosol. MNXR113581_c, encoded by Soil522|Soil522.peg.4844.
- Alpha-D-Ribose 5-phosphate <=> D-Ribulose 5-phosphate in the cytosol. MNXR104084_c, encoded by Soil522|Soil522.peg.2102 or Soil522|Soil522.peg.3266.
- D-Ribulose 5-phosphate + Formaldehyde <=> D arabino 6 Phospho hex 3 ulose in the cytosol. MNXR109495_c, encoded by Soil522|Soil522.peg.5393.
- H+ + NADH + D-Ribulose 5-phosphate => H2O + 1-deoxy-D-xylulose 5-phosphate + NAD+ in the cytosol. MNXR123390_c, encoded by Soil522|Soil522.peg.868 or Soil522|Soil522.peg.1919 or Soil522|Soil522.peg.1968 or Soil522|Soil522.peg.2760 or Soil522|Soil522.peg.2778 or Soil522|Soil522.peg.2971 or Soil522|Soil522.peg.3044 or Soil522|Soil522.peg.4119 or Soil522|Soil522.peg.4905.
- hexulose 6-phosphate <=> D-Ribulose 5-phosphate + Formaldehyde in the cytosol. MNXR116179_c, encoded by Soil522|Soil522.peg.5392 or Soil522|Soil522.peg.5393.
- H2O + Formaldehyde + NAD+ => 2 H+ + NADH + Formate in the cytosol. MNXR95732_c, encoded by Soil522|Soil522.peg.4120.
- H2O + methylamine + O2 <=> 2 Ammonium + Hydrogen peroxide + Formaldehyde in the cytosol. MNXR110040_c, encoded by Soil522|Soil522.peg.4983.
- 6-Phospho-D-gluconate + NAD+ <=> H+ + NADH + 6-Phospho-2-dehydro-D-gluconate in the cytosol. MNXR107282_c, encoded by Soil522|Soil522.peg.2087 or Soil522|Soil522.peg.1906.
- H+ + 6-Phospho-2-dehydro-D-gluconate + NAD(P)H => 6-Phospho-D-gluconate + NAD(P)+ in the cytosol. MNXR114898_c, encoded by Soil522|Soil522.peg.2087 or Soil522|Soil522.peg.1906.
- FADH2 + NAD(P)+ <=> 2 H+ + FAD + NAD(P)H in the cytosol. MNXR118281_c, encoded by Soil522|Soil522.peg.2876.
- H+ + CDP-4-dehydro-6-deoxy-D-glucose + NAD(P)H => H2O + CDP-4-dehydro-3,6-dideoxy-alpha-D-glucose + NAD(P)+ in the cytosol. MNXR114951_c, encoded by Soil522|Soil522.peg.4066.
- H2O + CDP-4-dehydro-3,6-dideoxy-alpha-D-glucose + NAD+ <=> H+ + NADH + CDP-4-dehydro-6-deoxy-D-glucose in the cytosol. MNXR108139_c, encoded by Soil522|Soil522.peg.4066.
- 2 Nitric oxide + 2 O2 + NAD(P)H => H+ + 2 Nitrate + NAD(P)+ in the cytosol. MNXR116243_c, encoded by Soil522|Soil522.peg.2489.
- H+ + L-Aspartate 4-semialdehyde + NAD(P)H => L-Homoserine + NAD(P)+ in the cytosol. MNXR115966_c, encoded by Soil522|Soil522.peg.2516.
- L-Homoserine + NADP+ <=> H+ + L-Aspartate 4-semialdehyde + NADPH in the cytosol. MNXR100734_c, encoded by Soil522|Soil522.peg.2516.
- L-Homoserine + NAD+ <=> H+ + NADH + L-Aspartate 4-semialdehyde in the cytosol. MNXR100735_c, encoded by Soil522|Soil522.peg.2639 or Soil522|Soil522.peg.2516.
- ATP + L-Homoserine => H+ + O-Phospho-L-homoserine + ADP in the cytosol. MNXR100737_c, encoded by Soil522|Soil522.peg.1584 or Soil522|Soil522.peg.2515.
- O-Phospho-L-homoserine + H2O => L-Threonine + Phosphate in the cytosol. MNXR104846_c, encoded by Soil522|Soil522.peg.2924.
- L-Threonine + NAD+ => H+ + NADH + L-2-Amino-3-oxobutanoate in the cytosol. MNXR103402_c, encoded by Soil522|Soil522.peg.5400.
- L-Threonine => Ammonium + 2-Oxobutanoate in the cytosol. MNXR104714_c, encoded by Soil522|Soil522.peg.3865.
- H+ + CDP-4-dehydro-3,6-dideoxy-D-glucose epimer + NAD(P)H => CDP-ascarylose + NAD(P)+ in the cytosol. MNXR122663_c, encoded by Soil522|Soil522.peg.3577.
- H+ + NADH + CDP-4-dehydro-3,6-dideoxy-D-glucose epimer <=> CDP-ascarylose + NAD+ in the cytosol. MNXR112223_c, encoded by Soil522|Soil522.peg.3577.
- D-Gluconate => H2O + 2-Dehydro-3-deoxy-D-gluconate in the cytosol. MNXR139050_c, encoded by Soil522|Soil522.peg.1609 or Soil522|Soil522.peg.2077.
- D-Gluconate + NAD+ <=> H+ + NADH + 5-Dehydro-D-gluconate in the cytosol. MNXR107148_c, encoded by Soil522|Soil522.peg.4744.
- H+ + NADPH + 5-Dehydro-D-gluconate => D-Gluconate + NADP+ in the cytosol. MNXR95065_c, encoded by Soil522|Soil522.peg.2698.
- H+ + FAD + D-Gluconate <=> FADH2 + 2-Dehydro-D-gluconate in the cytosol. MNXR107149_c, encoded by Soil522|Soil522.peg.2378.
- H+ + NADH + 2-Dehydro-D-gluconate => D-Gluconate + NAD+ in the cytosol. MNXR94783_c, encoded by Soil522|Soil522.peg.2087.
- H+ + 2-Dehydro-D-gluconate + NADPH => D-Gluconate + NADP+ in the cytosol. MNXR94784_c, encoded by Soil522|Soil522.peg.2087.
- ATP + 2-Dehydro-D-gluconate => H+ + 6-Phospho-2-dehydro-D-gluconate + ADP in the cytosol. MNXR94789_c, encoded by Soil522|Soil522.peg.2587 or Soil522|Soil522.peg.5395.
- NAD+ + D-glucopyranose <=> H+ + NADH + Gluconolactone in the cytosol. MNXR140071_c, encoded by Soil522|Soil522.peg.1006 or Soil522|Soil522.peg.1106 or Soil522|Soil522.peg.5344.
- D-Glucose + Quinone <=> Gluconolactone + Hydroquinone (C15603) in the cytosol. MNXR138965_c, encoded by Soil522|Soil522.peg.2378.
- carbon monoxide + H2O + Quinone <=> CO2 + Hydroquinone (C15603) in the cytosol. MNXR139852_c, encoded by Soil522|Soil522.peg.1190 or Soil522|Soil522.peg.1191 or Soil522|Soil522.peg.1189.
- D-Sorbitol + NAD+ => H+ + NADH + D-Fructose in the cytosol. MNXR138822_c, encoded by Soil522|Soil522.peg.1446 or Soil522|Soil522.peg.457 or Soil522|Soil522.peg.5400.
- D-glucopyranose <=> 2 D-Fructose in the cytosol. MNXR140069_c, encoded by Soil522|Soil522.peg.5372.
- ATP + 2 D-Fructose <=> ADP + 2 β-D-fructofuranose 6-phosphate in the cytosol. MNXR138998_c, encoded by Soil522|Soil522.peg.5880 or Soil522|Soil522.peg.3787 or Soil522|Soil522.peg.3303.
- ATP + β-D-fructofuranose 6-phosphate <=> H+ + ADP + β-D-fructose 1,6-bisphosphate in the cytosol. MNXR138698_c, encoded by Soil522|Soil522.peg.24.
- H2O + 2 β-D-fructose 1,6-bisphosphate => 2 β-D-fructofuranose 6-phosphate + Phosphate in the cytosol. MNXR138109_c, encoded by Soil522|Soil522.peg.2580.
- hexulose 6-phosphate <=> 2 β-D-fructofuranose 6-phosphate in the cytosol. MNXR116180_c, encoded by Soil522|Soil522.peg.5392 or Soil522|Soil522.peg.5393.
- 2 D-Glucose 6-phosphate <=> 2 β-D-fructofuranose 6-phosphate in the cytosol. MNXR102535_c, encoded by Soil522|Soil522.peg.2125 or Soil522|Soil522.peg.3123.
- CPD-15979 <=> 2 β-D-fructofuranose 6-phosphate in the cytosol. MNXR101382_c, encoded by Soil522|Soil522.peg.817 or Soil522|Soil522.peg.1881 or Soil522|Soil522.peg.2641 or Soil522|Soil522.peg.3587.
- NAD+ + D-Mannitol 1-phosphate <=> H+ + NADH + 2 β-D-fructofuranose 6-phosphate in the cytosol. MNXR101311_c, encoded by Soil522|Soil522.peg.3554 or Soil522|Soil522.peg.3563.
- Diphosphate + 2 β-D-fructofuranose 6-phosphate <=> H+ + Phosphate + 2 β-D-fructose 1,6-bisphosphate in the cytosol. MNXR139083_c, encoded by Soil522|Soil522.peg.24.
- alpha-D-glucose 6-phosphate <=> 2 β-D-fructofuranose 6-phosphate in the cytosol. MNXR102536_c, encoded by Soil522|Soil522.peg.3123 or Soil522|Soil522.peg.2125.
- Beta D glucose 6 phosphate <=> 2 β-D-fructofuranose 6-phosphate in the cytosol. MNXR99910_c, encoded by Soil522|Soil522.peg.3123 or Soil522|Soil522.peg.2125.
- D-Sorbitol 6-phosphate + NAD+ <=> H+ + NADH + 2 β-D-fructofuranose 6-phosphate in the cytosol. MNXR104285_c, encoded by Soil522|Soil522.peg.1006 or Soil522|Soil522.peg.1106.
- Protein N(pi)-phospho-L-histidine + 2 D-Fructose <=> D-Fructose 1-phosphate + Protein histidine in the cytosol. MNXR139186_c, encoded by Soil522|Soil522.peg.3354.
- D-Fructose 1-phosphate + ATP => H+ + D-Fructose 1,6-bisphosphate + ADP in the cytosol. MNXR99652_c, encoded by Soil522|Soil522.peg.3355.
- D-Mannitol + Protein N(pi)-phospho-L-histidine <=> Protein histidine + D-Mannitol 1-phosphate in the cytosol. MNXR107678_c, encoded by Soil522|Soil522.peg.3557.
- Stachyose + H2O <=> Manninotriose + 2 D-Fructose in the cytosol. MNXR139210_c, encoded by Soil522|Soil522.peg.3302 or Soil522|Soil522.peg.2370 or Soil522|Soil522.peg.1432 or Soil522|Soil522.peg.5881 or Soil522|Soil522.peg.4913.
- H2O + Manninotriose <=> Melibiose + D-Galactose in the cytosol. MNXR101747_c, encoded by Soil522|Soil522.peg.1663 or Soil522|Soil522.peg.4113 or Soil522|Soil522.peg.1395 or Soil522|Soil522.peg.1396 or Soil522|Soil522.peg.4670 or Soil522|Soil522.peg.3767 or Soil522|Soil522.peg.4216 or Soil522|Soil522.peg.2782.
- Melibiose + H2O <=> D-Galactose + D-Glucose in the cytosol. MNXR97317_c, encoded by Soil522|Soil522.peg.1663 or Soil522|Soil522.peg.4113 or Soil522|Soil522.peg.1396 or Soil522|Soil522.peg.4670 or Soil522|Soil522.peg.3767 or Soil522|Soil522.peg.1395 or Soil522|Soil522.peg.4216 or Soil522|Soil522.peg.2782.
- ATP + D-Galactose <=> H+ + Alpha-D-Galactose 1-phosphate + ADP in the cytosol. MNXR99985_c, encoded by Soil522|Soil522.peg.1558.
- Alpha-D-Galactose 1-phosphate + UDPglucose <=> UDP-alpha-D-galactose + α-D-glucopyranose 1-phosphate in the cytosol. MNXR140062_c, encoded by Soil522|Soil522.peg.1560.
- α-D-glucopyranose 1-phosphate <=> 2 D-Glucose 6-phosphate in the cytosol. MNXR140129_c, encoded by Soil522|Soil522.peg.3314.
- D-Glucose 6-phosphate + H2O => D-Glucose + Phosphate in the cytosol. MNXR99912_c, encoded by Soil522|Soil522.peg.5450.
- D-Glucose <=> beta D Glucose in the cytosol. MNXR134274_c, encoded by Soil522|Soil522.peg.5915.
- beta D Glucose + ATP <=> H+ + Beta D glucose 6 phosphate + ADP in the cytosol. MNXR107081_c, encoded by Soil522|Soil522.peg.2067 or Soil522|Soil522.peg.5072 or Soil522|Soil522.peg.3415.
- NADP+ + Beta D glucose 6 phosphate <=> H+ + 6-phospho-D-glucono-1,5-lactone + NADPH in the cytosol. MNXR99903_c, encoded by Soil522|Soil522.peg.2122 or Soil522|Soil522.peg.3178.
- Beta D glucose 6 phosphate + NAD+ <=> H+ + NADH + 6-phospho-D-glucono-1,5-lactone in the cytosol. MNXR114219_c, encoded by Soil522|Soil522.peg.3178 or Soil522|Soil522.peg.2122.
- alpha-D-glucose 6-phosphate <=> Beta D glucose 6 phosphate in the cytosol. MNXR99911_c, encoded by Soil522|Soil522.peg.3123 or Soil522|Soil522.peg.2125.
- alpha-D-glucopyranose <=> beta D Glucose in the cytosol. MNXR107082_c, encoded by Soil522|Soil522.peg.5915.
- D-Glucose + Protein N(pi)-phospho-L-histidine => alpha-D-glucose 6-phosphate + Protein histidine in the cytosol. MNXR107699_c, encoded by Soil522|Soil522.peg.4850.
- H2O + 2 Alpha,alpha'-Trehalose 6-phosphate <=> 2 D-Glucose 6-phosphate + D-Glucose in the cytosol. MNXR104925_c, encoded by Soil522|Soil522.peg.2371 or Soil522|Soil522.peg.2253.
- D-Glucose 1-phosphate <=> D-Glucose 6-phosphate in the cytosol. MNXR102548_c, encoded by Soil522|Soil522.peg.4320 or Soil522|Soil522.peg.4888.
- Beta D Glucose 1 phosphate <=> 2 D-Glucose 6-phosphate in the cytosol. MNXR114608_c, encoded by Soil522|Soil522.peg.2686.
- Phosphate + 2 starch <=> α-D-glucopyranose 1-phosphate + Amylose in the cytosol. MNXR107311_c, encoded by Soil522|Soil522.peg.5787 or Soil522|Soil522.peg.2167.
- H2O + 2 Amylose <=> 3 Maltose in the cytosol. MNXR114560_c, encoded by Soil522|Soil522.peg.2202 or Soil522|Soil522.peg.2198 or Soil522|Soil522.peg.2371.
- Maltose + H2O => 2 D-Glucose in the cytosol. MNXR101350_c, encoded by Soil522|Soil522.peg.2371.
- Maltose + Phosphate => D-Glucose + Beta D Glucose 1 phosphate in the cytosol. MNXR101717_c, encoded by Soil522|Soil522.peg.2685.
- 3 Maltose + Phosphate <=> Beta D Glucose 1 phosphate + D-glucopyranose in the cytosol. MNXR140109_c, encoded by Soil522|Soil522.peg.2685.
- NADP+ + D-glucopyranose => H+ + Gluconolactone + NADPH in the cytosol. MNXR140072_c, encoded by Soil522|Soil522.peg.1006 or Soil522|Soil522.peg.1106 or Soil522|Soil522.peg.5344.
- TRHL + Phosphate <=> Beta D Glucose 1 phosphate + D-glucopyranose in the cytosol. MNXR140006_c, encoded by Soil522|Soil522.peg.2685.
- Trehalose <=> Maltose in the cytosol. MNXR138644_c, no gene assigned.
- 3 Maltose <=> TRHL in the cytosol. MNXR101757_c, encoded by Soil522|Soil522.peg.2198.
- TRHL + Protein N(pi)-phospho-L-histidine => Protein histidine + 2 Alpha,alpha'-Trehalose 6-phosphate in the cytosol. MNXR107720_c, encoded by Soil522|Soil522.peg.4850.
- H2O + Alpha,alpha'-Trehalose 6-phosphate => D-Glucose 6-phosphate + D-Fructose in the cytosol. MNXR138351_c, no gene assigned.
- H2O + 2 Alpha,alpha'-Trehalose 6-phosphate => 2 D-Glucose 6-phosphate + D-glucopyranose in the cytosol. MNXR141020_c, encoded by Soil522|Soil522.peg.2371.
- 3 Maltose + H2O => 2 D-glucopyranose in the cytosol. MNXR140588_c, encoded by Soil522|Soil522.peg.2371.
- <=> 3 Maltose in the cytosol. MNXR107312_c, encoded by Soil522|Soil522.peg.2202 or Soil522|Soil522.peg.2198 or Soil522|Soil522.peg.2371.
- 3 Maltose + Protein N(pi)-phospho-L-histidine => 2 Maltose 6'-phosphate + Protein histidine in the cytosol. MNXR108664_c, encoded by Soil522|Soil522.peg.4850.
- H2O + Maltose 6'-phosphate => D-Glucose 6-phosphate + D-Glucose in the cytosol. MNXR101336_c, no gene assigned.
- H2O + 2 Maltose 6'-phosphate => 2 D-Glucose 6-phosphate + D-glucopyranose in the cytosol. MNXR140108_c, encoded by Soil522|Soil522.peg.2253.
- UDPglucose <=> UDP-alpha-D-galactose in the cytosol. MNXR105057_c, encoded by Soil522|Soil522.peg.1559 or Soil522|Soil522.peg.3595 or Soil522|Soil522.peg.4071.
- H2O + Manninotriose <=> 4 D-Galactose + Melibiose in the cytosol. MNXR101747_c, encoded by Soil522|Soil522.peg.3767 or Soil522|Soil522.peg.2782 or Soil522|Soil522.peg.4216 or Soil522|Soil522.peg.1663.
- H2O + Melibiose => D-Galactose + D-Glucose in the cytosol. MNXR138470_c, encoded by Soil522|Soil522.peg.1663 or Soil522|Soil522.peg.2202 or Soil522|Soil522.peg.2782 or Soil522|Soil522.peg.3767 or Soil522|Soil522.peg.4216 or Soil522|Soil522.peg.447.
- UTP + H2O => H+ + Diphosphate + UMP in the cytosol. MNXR102055_c, encoded by Soil522|Soil522.peg.4418.
- UTP + Flavodoxin (reduced) - obsolete => H2O + DUTP + Flavodoxin (oxidized) - obsolete in the cytosol. MNXR104080_c, no gene assigned.
- 2 O2 + 2 L-Arginine + 4 Flavodoxin (reduced) - obsolete <=> 2 H2O + 4 Flavodoxin (oxidized) - obsolete + 2 N omega Hydroxyarginine in the cytosol. R11712_c, encoded by Soil522|Soil522.peg.1166.
- 2 O2 + 2 Flavodoxin (reduced) - obsolete + 2 N omega Hydroxyarginine <=> 2 H2O + 2 L-Citrulline + 2 Nitric oxide + 2 Flavodoxin (oxidized) - obsolete in the cytosol. R11713_c, encoded by Soil522|Soil522.peg.1166.
- NADH + 2 Nitric oxide + 2 O2 => H+ + 2 Nitrate + NAD+ in the cytosol. MNXR101996_c, encoded by Soil522|Soil522.peg.2489.
- 2 Nitric oxide + 2 O2 + NADPH => H+ + 2 Nitrate + NADP+ in the cytosol. MNXR101997_c, encoded by Soil522|Soil522.peg.2489.
- H+ + UTP + N-acetyl-alpha-D-glucosamine 1-phosphate => Diphosphate + 2 UDP-N-acetyl-D-glucosamine in the cytosol. MNXR106519_c, encoded by Soil522|Soil522.peg.2902 or Soil522|Soil522.peg.4401.
- UDP-N-acetyl-D-glucosamine + Phosphoenolpyruvate => Phosphate + UDP-N-acetyl-3-O-(1-carboxyvinyl)-D-glucosamine in the cytosol. MNXR138898_c, encoded by Soil522|Soil522.peg.1313 or Soil522|Soil522.peg.3297 or Soil522|Soil522.peg.5419.
- H+ + NADPH + UDP-N-acetyl-3-O-(1-carboxyvinyl)-D-glucosamine => NADP+ + UDP-N-acetylmuramate in the cytosol. MNXR138902_c, encoded by Soil522|Soil522.peg.1314.
- UDP-N-acetyl-D-glucosamine <=> UDP N acetyl D mannosamine in the cytosol. MNXR105024_c, encoded by Soil522|Soil522.peg.4630 or Soil522|Soil522.peg.3273.
- UDP-N-acetyl-D-glucosamine + Phosphoenolpyruvate <=> UDP N acetylglucosamine enolpyruvate + Phosphate in the cytosol. MNXR105032_c, encoded by Soil522|Soil522.peg.3297 or Soil522|Soil522.peg.1313 or Soil522|Soil522.peg.5419.
- NADP+ + UDP MurNAc <=> H+ + UDP N acetylglucosamine enolpyruvate + NADPH in the cytosol. MNXR141983_c, encoded by Soil522|Soil522.peg.1314.
- H+ + UDP N acetylglucosamine enolpyruvate + NADPH => NADP+ + UDP-N-acetyl-alpha-D-muramate in the cytosol. MNXR141027_c, encoded by Soil522|Soil522.peg.1314.
- UDP-N-acetyl-alpha-D-muramate + NAD+ <=> H+ + NADH + UDP N acetylglucosamine enolpyruvate in the cytosol. MNXR108012_c, encoded by Soil522|Soil522.peg.1314.
- 2 UDP-N-acetyl-D-glucosamine + di-trans,octa-cis-undecaprenyl phosphate => Undecaprenyl diphospho N acetyl glucosamine + UMP in the cytosol. MNXR112349_c, encoded by Soil522|Soil522.peg.3318 or Soil522|Soil522.peg.3434.
- 2 UDP-N-acetyl-D-glucosamine <=> UDP-N-acetyl-alpha-D-mannosamine in the cytosol. MNXR141025_c, encoded by Soil522|Soil522.peg.3273.
- H+ + GDP + Phosphoenolpyruvate => Pyruvate + GTP in the cytosol. MNXR100460_c, encoded by Soil522|Soil522.peg.2419.
- Bicarbonate + Phosphoenolpyruvate => Oxaloacetate + Phosphate in the cytosol. MNXR116110_c, encoded by Soil522|Soil522.peg.4880.
- ATP + a nucleoside diphosphate <=> ADP + a nucleoside triphosphate in the cytosol. MNXR106478_c, encoded by Soil522|Soil522.peg.275.
- L-Cysteine + an unsulfurated => a sulfurated + 2 L-Alanine in the cytosol. MNXR117647_c, encoded by Soil522|Soil522.peg.1347 or Soil522|Soil522.peg.4026 or Soil522|Soil522.peg.4687 or Soil522|Soil522.peg.5009.
- H2O + L-Cysteine => 2 Ammonium + Pyruvate + hydrogen sulfide in the cytosol. MNXR96994_c, encoded by Soil522|Soil522.peg.1724 or Soil522|Soil522.peg.3490 or Soil522|Soil522.peg.1723.
- L-Cysteine + O-Succinyl-L-homoserine => Succinate + D-cystathionine in the cytosol. MNXR107552_c_r, encoded by Soil522|Soil522.peg.1724 or Soil522|Soil522.peg.3490 or Soil522|Soil522.peg.1723.
- H2O + O-Succinyl-L-homoserine => H+ + Ammonium + 2-Oxobutanoate + Succinate in the cytosol. MNXR104384_c, encoded by Soil522|Soil522.peg.1724 or Soil522|Soil522.peg.3490.
- L-Aspartate + NADP+ <=> H+ + Iminoaspartate + NADPH in the cytosol. MNXR96090_c, encoded by Soil522|Soil522.peg.3683.
- L-Aspartate + NAD+ <=> H+ + NADH + Iminoaspartate in the cytosol. MNXR96089_c, encoded by Soil522|Soil522.peg.3683.
- (S)-Dihydroorotate + Fumarate => Orotate + Succinate in the cytosol. MNXR97425_c, encoded by Soil522|Soil522.peg.5305.
- H2O + Fumarate => (S)-malate in the cytosol. MNXR99705_c_r, encoded by Soil522|Soil522.peg.2183.
- NADP+ + L-Malate => CO2 + Pyruvate + NADPH in the cytosol. MNXR101443_c, encoded by Soil522|Soil522.peg.4720.
- Menaquinone 8 + L-Malate => Menaquinol 8 + Oxaloacetate in the cytosol. MNXR101441_c, encoded by Soil522|Soil522.peg.5789.
- 3 Hydroxy L 1 pyrroline 5 carboxylate + 2 H2O + NAD+ <=> H+ + NADH + erythro-4-hydroxy-L-glutamate in the cytosol. MNXR102616_c, encoded by Soil522|Soil522.peg.2863.
- 3 Hydroxy L 1 pyrroline 5 carboxylate + 2 H2O + NADP+ <=> H+ + NADPH + erythro-4-hydroxy-L-glutamate in the cytosol. MNXR105368_c, encoded by Soil522|Soil522.peg.2863.
- CoA + H2O + NAD+ + (S)-methylmalonate-semialdehyde => H+ + NADH + Bicarbonate + Propanoyl-CoA in the cytosol. MNXR116785_c, encoded by Soil522|Soil522.peg.4692 or Soil522|Soil522.peg.1453.
- 5-amino-1-(5-phospho-D-ribosyl)imidazole + ATP + Bicarbonate => H+ + 5-phosphoribosyl-5-carboxyaminoimidazole + ADP + Phosphate in the cytosol. MNXR95644_c, encoded by Soil522|Soil522.peg.2701.
- H2O + 2 ATP + L-Glutamine + Bicarbonate => 2 H+ + Carbamoyl phosphate + 2 ADP + L-Glutamate + Phosphate in the cytosol. MNXR96485_c, encoded by Soil522|Soil522.peg.1286 or (Soil522|Soil522.peg.1286 and Soil522|Soil522.peg.1287).
- CO2 + H2O <=> H+ + Bicarbonate in the cytosol. MNXR100482_c, encoded by Soil522|Soil522.peg.2431 (can also be spontaneous).
- ATP + Bicarbonate + Holo carboxylase <=> H+ + Carboxybiotin carboxyl carrier protein + ADP + Phosphate in the cytosol. MNXR96330_c, encoded by Soil522|Soil522.peg.316 and Soil522|Soil522.peg.173 and Soil522|Soil522.peg.172.
- ATP + Bicarbonate => H+ + ADP + Phosphate in the cytosol. MNXR115738_c, encoded by Soil522|Soil522.peg.173.
- ATP + Bicarbonate <=> Carboxyphosphate + ADP in the cytosol. MNXR114256_c, encoded by Soil522|Soil522.peg.1286 or Soil522|Soil522.peg.1287.
- Carboxyphosphate + 2 Ammonium <=> carbamate + Phosphate in the cytosol. MNXR114257_c, encoded by Soil522|Soil522.peg.1286 or Soil522|Soil522.peg.1287.
- H2O + NAD+ + (S)-methylmalonate-semialdehyde <=> H+ + NADH + methylmalonate in the cytosol. MNXR95762_c, encoded by Soil522|Soil522.peg.3690 or Soil522|Soil522.peg.3663 or Soil522|Soil522.peg.4692 or Soil522|Soil522.peg.1453 or Soil522|Soil522.peg.2863.
- CoA + methylmalonate + ATP <=> Diphosphate + AMP + (R)-Methylmalonyl-CoA in the cytosol. MNXR108133_c, encoded by Soil522|Soil522.peg.3848.
- H+ + NADH + a ubiquinone => an ubiquinol + NAD+ in the cytosol. MNXR123249_c, encoded by Soil522|Soil522.peg.1751 or Soil522|Soil522.peg.2393.